Squalene and cholesterol synthesis in Bacillus cereus HuA4 10
Subsystem of AGORA2 Bacillus cereus HuA4 10, a genome-scale metabolic model of Bacillus cereus HuA4 10, version 2.01. It holds 4 reactions and 8 genes.

reaction | equation | compartment | EC | gene rule | PMID
DPMVDc: Diphosphomevalonate Decarboxylase, Cytosol | (R)-5-Diphosphomevalonate + ATP -> ADP + Carbon dioxide + Isopentenyl diphosphate + hydrogenphosphate | cytosol | - | WP_002150033.1 | -
IPDDI: Isopentenyl-Diphosphate D-Isomerase | Isopentenyl diphosphate <-> Dimethylallyl diphosphate | cytosol | 5.3.3.2 | IGC_RS19760 | -
FDPDPL: (2E,6E)-farnesyl-diphosphate diphosphate-lyase(alpha-farnesene-forming) | Farnesyl diphosphate <-> alpha-Farnesene + Diphosphate | cytosol | - | WP_002147145.1 or IGC_RS19675 or IGC_RS12795 or WP_002149348.1 | -
MEVK1c: Mevalonate Kinase (ATP) Cytosol | ATP + (R)-mevalonate -> (R)-5-phosphonatomevalonate(3-) + ADP + proton | cytosol | - | WP_002151080.1 or IGC_RS24980 | -